MLST in Geobacter metallireducens
Subsystem of Geobacter_metallireducens_GS-15_SEED_model (yw595/SEED), a genome-scale metabolic model of Geobacter metallireducens. It holds 5 reactions and 4 genes.

1. Acetyl-CoA:orthophosphate acetyltransferase, EC 2.3.1.8
   Phosphate + Acetyl-CoA + H+ <-> CoA + Acetylphosphate  (cytosol)
   Genes: peg.1125

2. ATP:(d)GMP phosphotransferase, EC 2.7.4.8
   ATP + dGMP <-> ADP + dGDP  (cytosol)
   Genes: peg.2571

3. ATP:(d)GMP phosphotransferase, EC 2.7.4.8
   ATP + GMP <-> ADP + GDP  (cytosol)
   Genes: peg.2571

4. D-Glyceraldehyde-3-phosphate ketol-isomerase, EC 5.3.1.1
   Glyceraldehyde3-phosphate <-> Glycerone-phosphate  (cytosol)
   Genes: peg.840

5. ATP:carbamate phosphotransferase, EC 2.7.2.2
   ATP + CO2 + NH3 <-> ADP + H+ + Carbamoylphosphate  (cytosol)
   Genes: peg.2764

Genes: peg.1125, peg.2571, peg.840, peg.2764